2015_07_07_model (marichards/methanococcus), a genome-scale metabolic model of an organism or community that the file does not name: subsystems with one or two reactions
The model file names no subsystems; reactions are grouped by the subsystem or pathway that their identifiers have in BiGG, VMH, KEGG or MetaCyc, so a group may be only a fragment of its pathway.

Benzoate degradation
1. 4-Carboxymuconolactone carboxy-lyase, EC 4.1.1.44
   H + 4-Carboxymuconolactone -> 3-oxoadipate-enol-lactone + CO2  (cytosol)
   Genes: mmp0807 or mmp0486

Lysine degradation
1. L-Lysine 2,3-aminomutase, EC 5.4.3.2
   L-Lysine <-> L-beta-Lysine  (cytosol)
   Genes: mmp0861

Selenocompound metabolism
1. ATP:selenide, water phosphotransferase, EC 2.7.9.3
   H2O + ATP + Selenide <-> 2 H + Phosphate + AMP + Selenophosphate  (cytosol)
   Genes: mmp1723

superpathway of chorismate metabolism
1. GTP 7,8-8,9-dihydrolase, EC 3.5.4.16
   H2O + GTP -> H + Formate + 7_8-Dihydroneopterin_3'-triphosphate  (cytosol)
   Genes: mmp0034
2. 1,4-dihydroxy-2-naphthoate octaprenyltransferase, EC 2.5.1.74
   H + Farnesylfarnesylgeraniol + 1-4-Dihydroxy-2-naphthoate -> CO2 + PPi + 2-Demethylmenaquinol_8  (cytosol)

D-Alanine metabolism
1. L-Alanine racemase, EC 5.1.1.1
   L-Alanine <-> D-Alanine  (cytosol)
   Genes: mmp1512

Glycerolipid metabolism
1. Glycerol:NAD+ oxidoreductase, EC 1.1.1.1, 1.1.1.2, 1.1.1.21, 1.1.1.72
   NAD + Glycerol <-> H + NADH + D-Glyceraldehyde  (cytosol)
   Genes: mmp0802

Butanoate metabolism
1. Acetoacetate:CoA ligase (AMP-forming), EC 6.2.1.16
   H + CoA + ATP + Acetoacetate -> PPi + AMP + Acetoacetyl-CoA  (cytosol)
   Genes: mmp0566

Nitrogen metabolism
1. reduced ferredoxin:dinitrogen oxidoreductase (ATP-hydrolysing), EC 1.18.6.1
   16 H2O + 16 ATP + 4 Reducedferredoxin + N2 -> 6 H + 16 Phosphate + 16 ADP + 2 NH3 + 4 Oxidizedferredoxin + H2  (cytosol)
   Genes: mmp0853 and mmp0856 and mmp0857 and mmp0858 and mmp0859 and mmp0860
2. Carbonic acid hydro-lyase, EC 4.2.1.1
   CO2 + H2O -> H + H2CO3  (cytosol)
   Genes: mmp1299 or mmp0049

Carbon fixation in photosynthetic organisms
1. D-Fructose 6-phosphate:D-glyceraldehyde-3-phosphate glycolaldehyde, EC 2.2.1.1
   D-fructose-6-phosphate + Glyceraldehyde3-phosphate <-> D-Xylulose5-phosphate + D-Erythrose4-phosphate  (cytosol)
   Genes: mmp1113 or mmp1115

long-chain fatty acid activation
1. fatty-acid--CoA ligase (octadecanoate), EC 6.2.1.3
   H + CoA + ATP + Octadecanoate (n-C18:0) -> PPi + AMP + Stearyl CoA n C180CoA C39H66N7O17P3S  (cytosol)
   Genes: mmp0566
2. fatty-acid--CoA ligase (tetradecanoate), EC 6.2.1.3
   H + CoA + ATP + Myristic_acid -> PPi + AMP + Myristoyl-CoA  (cytosol)
   Genes: mmp0566

Pentose and glucuronate interconversions
1. UTP:alpha-D-glucose-1-phosphate uridylyltransferase, EC 2.7.7.9
   UTP + Glucose-1-phosphate <-> PPi + UDP-glucose  (cytosol)
   Genes: mmp1091
2. UDPglucose:NAD+ oxidoreductase, EC 1.1.1.22
   H2O + 2 NAD + UDP-glucose <-> 3 H + 2 NADH + UDPglucuronate  (cytosol)
   Genes: mmp0706

superpathway of purine nucleotides de novo biosynthesis II
1. glycinamide ribonucleotide transformylase, EC 2.1.2.-
   Formate + ATP + GAR -> H + Phosphate + ADP + N-Formyl-GAR  (cytosol)
   Genes: mmp0123

Fatty acid biosynthesis
1. Palmitate:CoA ligase (AMP-forming), EC 6.2.1.3
   H + CoA + ATP + Palmitate -> PPi + AMP + Palmitoyl-CoA  (cytosol)
   Genes: mmp0566
2. beta-ketoacyl-ACP synthase (2), EC 2.3.1.180
   CO2 + CoA + Acetoacetyl-ACP -> H + Acetyl-CoA + Malonyl-acyl-carrierprotein-  (cytosol)
   Genes: mmp1211

Synthesis and degradation of ketone bodies
1. (S)-3-Hydroxy-3-methylglutaryl-CoA acetoacetyl-CoA-lyase, EC 2.3.3.10, 4.1.3.5
   Acetyl-CoA + H2O + Acetoacetyl-CoA -> H + CoA + HMG-CoA  (cytosol)
   Genes: mmp1211

Galactose metabolism
1. UDPglucose 4-epimerase, EC 5.1.3.2
   UDP-glucose <-> UDP-galactose  (cytosol)
   Genes: mmp1090

Phenylalanine metabolism
1. L-Phenylalanine:2-oxoglutarate aminotransferase, EC 2.6.1.1, 2.6.1.9, 2.6.1.5, 2.6.1.57, 2.6.1.58
   2-Oxoglutarate + L-Phenylalanine <-> L-Glutamate + Phenylpyruvate  (cytosol)
   Genes: mmp1072 or (mmp1216 and mmp1527)
2. acetaldehyde:NAD+ oxidoreductase (CoA-acetylating), EC 1.2.1.10
   CoA + NAD + Acetaldehyde <-> H + Acetyl-CoA + NADH  (cytosol)
   Genes: mmp1423

Polyketide sugar unit biosynthesis
1. dTDP-4-amino-4,6-dideoxy-D-glucose:2-oxoglutarate aminotransferase, EC 2.6.1.33
   2-Oxoglutarate + dTDP-4-amino-4_6-dideoxy-D-glucose <-> L-Glutamate + dTDP-4-oxo-6-deoxy-D-glucose  (cytosol)
   Genes: mmp0351

enterobacterial common antigen biosynthesis
1. UDP-N-acetylglucosamine:undecaprenylphosphate N-acetylglucosamine -1-phosphate transferase, EC 2.7.8.33
   UDP-N-acetylglucosamine + Undecaprenylphosphate <-> UMP + Undecaprenyl_diphospho_N-acetyl-glucosamine  (cytosol)
   Genes: mmp1423

rubber biosynthesis
1. Farnesyl diphosphate:Isopentenyl diphosphate farnesyl transferase, EC 2.5.1.-
   Isopentenyldiphosphate + Farnesyldiphosphate -> PPi + trans_trans_cis-Geranylgeranyl_diphosphate  (cytosol)
   Genes: mmp1345

Carbon fixation pathways in prokaryotes
1. Succinate:(acceptor) oxidoreductase, EC 1.3.99.1
   Fumarate + FADH2 -> Succinate + FAD  (cytosol)
   Genes: mmp1277 and mmp1067

(aminomethyl)phosphonate degradation
1. Pyrophosphate phosphohydrolase, EC 3.6.1.1
   H2O + PPi -> 2 H + 2 Phosphate  (cytosol)
   Genes: mmp0219

Sulfur metabolism
1. hydrogen-sulfide:NADP+ oxidoreductase, EC 1.8.1.2, 1.8.2.2
   4 H + Sulfite + 3 NADPH -> 3 H2O + 3 NADP + H2S  (cytosol)
   Genes: mmp0078

heptadecane biosynthesis
1. acyl-[acyl-carrier-protein] synthetase  (n-C18:0), EC 6.2.1.20
   H + ATP + Octadecanoate (n-C18:0) + ACP -> PPi + AMP + Octadecanoyl-ACP  (cytosol)

Streptomycin biosynthesis
1. dTTP:alpha-D-glucose-1-phosphate thymidylyltransferase, EC 2.7.7.24, 2.7.7.33
   TTP + Glucose-1-phosphate -> PPi + dTDPglucose  (cytosol)
   Genes: mmp1076
2. dTDPglucose 4,6-hydro-lyase, EC 4.2.1.46
   dTDPglucose -> H2O + dTDP-4-oxo-6-deoxy-D-glucose  (cytosol)
   Genes: mmp1090

L-lysine biosynthesis I
1. L-Aspartate-4-semialdehyde hydro-lyase (adding pyruvate and, EC 4.2.1.52
   L-Aspartate4-semialdehyde + Pyruvate -> H + 2 H2O + Dihydrodipicolinate  (cytosol)
   Genes: mmp0576

L-isoleucine degradation I
1. (S)-3-methyl-2-oxopentanoate:NAD+ 2-oxidoreductase, EC 1.2.1.25
   CoA + NAD + 3MOP -> CO2 + NADH + 2-Methylbutyryl-CoA  (cytosol)
   Genes: mmp1259

Lipopolysaccharide biosynthesis
1. D-glycero-D-manno-heptose 1,7-bisphosphate phosphatase, EC 3.1.-.-
   H2O + D-Glycero-D-manno-heptose1-7-bisphosphate -> H + Phosphate + D-Glycero-D-manno-heptose1-phosphate  (cytosol)
   Genes: mmp0359 and mmp1170 and mmp0590
2. (R)-3-Hydroxytetradecanoly-[acyl-carrier-protein]:UDP-N-acetyl-, EC 2.3.1.129
   UDP-N-acetylglucosamine + HMA -> ACP + UDP-3-O-beta-hydroxymyristoyl-N-acetylglucosamine  (cytosol)
   Genes: mmp0350

superpathway of (Kdo)2-lipid A biosynthesis
1. D-Arabinose-5-phosphate ketol-isomerase, EC 5.3.1.13
   D-Ribulose5-phosphate -> D-Arabinose5-phosphate  (cytosol)
   Genes: mmp1016

beta-Alanine metabolism
1. L-Aspartate 1-carboxy-lyase, EC 4.1.1.11, 4.1.1.15
   H + L-Aspartate -> CO2 + beta-Alanine  (cytosol)
2. (R)-Pantoate:beta-alanine ligase (AMP-forming), EC 6.3.2.1
   ATP + Pantoate + beta-Alanine -> PPi + AMP + PAN  (cytosol)
   Genes: mmp0087

Taurine and hypotaurine metabolism
1. ATP:acetate phosphotransferase, EC 2.7.2.1, 2.7.2.15
   ADP + Acetylphosphate -> H + Acetate + ATP  (cytosol)

ophiobolin F biosynthesis
1. GGTT, EC 2.5.1.81
   Isopentenyldiphosphate + Geranylgeranyl_diphosphate -> PPi + All trans Pentaprenyl diphosphate C25H41O7P2  (cytosol)
   Genes: mmp0045

Fatty Acid Degradation
1. Acetyl-CoA:acetyl-CoA C-acetyltransferase, EC 2.3.1.16, 2.3.1.9
   2 Acetyl-CoA -> CoA + Acetoacetyl-CoA  (cytosol)
   Genes: mmp1212

Exchange
1. GramNegativeBiomass auto biomass
   0.246697 L-Arginine + 0.00309647 CoA + 0.127801 L-Methionine + 35.5403 H2O + 0.427934 L-Alanine + 0.211073 L-Threonine + 0.00309647 NADP + 0.00309647 Mg + 0.00309647 NAD + 0.00309647 Riboflavin + 40.1102 ATP + 0.200831 L-Aspartate + 0.50987 Glycine + 0.285438 L-Lysine + 0.179456 L-Serine + 0.00309647 Siroheme + 0.00309647 Fe2 + 0.0841036 CTP + 0.135407 GTP + 0.00309647 Putrescine + 0.00309647 Spermidine + 0.219088 L-Glutamate + 0.219088 L-Glutamine + 0.0214393 dATP + 0.0761465 L-Cysteine + 0.0214393 TTP + 0.375389 L-Leucine + 0.00309647 K + 0.00309647 S-Adenosyl-L-methionine + Protein_biosynthesis + 0.0908319 UTP + 0.120677 L-Tyrosine + DNA_replication + 0.00309647 Co2 + 0.200831 L-Asparagine + 0.0030965 H4MPT + 0.0030965 CoM + 0.00309647 FAD + 0.0472019 L-Tryptophan + 0.0106076 dCTP + 0.00309647 Pyridoxal_phosphate + 0.184355 L-Proline + 0.00309647 TPP + 0.0030965 HTP + 0.0030965 Methanofuran + RNA_transcription + 0.0030965 Coenzyme_F420 + 0.241799 L-Isoleucine + 0.154519 L-Phenylalanine + 0.0106076 dGTP + 0.0792636 L-Histidine + 0.00309647 Cl- + 0.352233 L-Valine + 0.00309647 2-Demethylmenaquinone_8 + 0.00309647 fe3 + 0.00309647 GSH + 0.00309647 Ca2 + 0.00309647 5-Methyltetrahydrofolate + 0.00309647 Tetrahydrofolate + 0.00309647 Calomide + 0.00309647 ACP + 0.00309647 10-Formyltetrahydrofolate + 0.0030965 Factor_430 + 0.0030965 Coenzyme_F420-3 + 0.0030965 Molybdenum -> 40 H + 39.9969 Phosphate + 40 ADP + 0.484612 PPi + 0.00309647 Dimethylbenzimidazole + 0.00309647 apo-ACP + Biomass + 0.00309647 Cobinamide  (cytosol)

glycolysis V (Pyrococcus)
1. ADP:D-glucose 6-phosphotransferase, EC 2.7.1.147
   ADP + (2R,3S,4R,5R)-2,3,4,5,6-pentahydroxyhexanal <-> D-glucose-6-phosphate + AMP  (cytosol)
   Genes: mmp1296

Biosynthesis of unsaturated fatty acids
1. LL-2,6-diaminoheptanedioate:2-Oxoglutarate aminotransferase, EC 4.2.1.-
   H + H2O + L-Glutamate + tetrahydrodipicolinate <-> 2-Oxoglutarate + LL-2_6-Diaminopimelate  (cytosol)
   Genes: mmp1527

superpathway of branched chain amino acid biosynthesis
1. ketol-acid reductoisomerase (2-Acetolactate), EC 1.1.1.86
   H + NADPH + 2-Aceto-2-hydroxybutanoate <-> NADP + 2_3-Dihydroxy-3-methylvalerate  (cytosol)
   Genes: mmp0654

Transport, extracellular
1. ATP synthase:Sodium utilizing, EC 3.6.1.15, 3.6.1.3, 3.6.1.5
   H [cytosol] + Phosphate [cytosol] + ADP [cytosol] + 4 Na [extracellular space] <-> H2O [cytosol] + ATP [cytosol] + 4 Na [cytosol]
   Genes: mmp1038 and mmp1039 and mmp1040 and mmp1041 and mmp1042 and mmp1043 and mmp1044 and mmp1045 and mmp1046

Tyrosine metabolism
1. L-Tyrosine carboxylase, EC 4.1.1.25, 4.1.1.28
   H + L-Tyrosine -> CO2 + Tyramine  (cytosol)
   Genes: mmp0131